Valine, leucine, and isoleucine metabolism in Providencia rustigianii DSM 4541
Subsystem of AGORA 1.03 Providencia rustigianii DSM 4541, a genome-scale metabolic model of Providencia rustigianii DSM 4541. It holds 23 reactions and 44 genes.

1. (S)-2-methylbutanoyl-CoA:oxygen 2,3-oxidoreductase, EC 1.3.99.2
   2 2-methylbutanoyl-CoA(4-) + O2 => 2 2-methylcrotonoyl-CoA(4-) + 2 H2O  (cytosol)
   Genes: 500637.6.peg.279 or 500637.6.peg.5504 or 500637.6.peg.6513 or 500637.6.peg.853

2. dihydroxy-acid dehydratase (2,3-dihydroxy-3-methylbutanoate), EC 4.2.1.9
   (R)-2,3-Dihydroxy-3-methylbutanoate => 3-methyl-2-oxobutanoate + H2O  (cytosol)
   Genes: 500637.6.peg.4905 or 500637.6.peg.527

3. 3-methyl-2-oxobutanoate synthase
   3-Carboxy-3-hydroxy-4-methylpentanoate + CoA + H+ <=> 3-methyl-2-oxobutanoate + Acetyl-CoA + H2O  (cytosol)
   Genes: 500637.6.peg.2124 or 500637.6.peg.6242

4. Valine Transaminase, EC 2.6.1.42, 2.6.1.6
   2-Oxoglutarate + L-valine <=> 3-methyl-2-oxobutanoate + L-glutamate(1-)  (cytosol)
   Genes: 500637.6.peg.4906 or 500637.6.peg.526

5. Valine-pyruvate aminotransferase, reversible, EC 2.6.1.66
   pyruvate + L-valine <=> 3-methyl-2-oxobutanoate + L-alanine  (cytosol)
   Genes: 500637.6.peg.1338 or 500637.6.peg.5019

6. Isoleucine Transaminase, EC 2.6.1.42
   2-Oxoglutarate + L-isoleucine <=> 3-methyl-2-oxopentanoate + L-glutamate(1-)  (cytosol)
   Genes: 500637.6.peg.4906 or 500637.6.peg.526

7. Leucine Transaminase, EC 2.6.1.42, 2.6.1.6, 2.6.1.67
   2-Oxoglutarate + L-leucine <=> 4-methyl-2-oxopentanoate + L-glutamate(1-)  (cytosol)
   Genes: 500637.6.peg.526 or 500637.6.peg.4906

8. 3 hydroxyisobutyrate dehydrogenase
   3-hydroxy-2-methylpropanoate + NAD+ => 2-methyl-3-oxopropanoate + H+ + NADH  (cytosol)
   Genes: 500637.6.peg.1639 or 500637.6.peg.2599 or (500637.6.peg.5562 and 500637.6.peg.6789)

9. 3-isopropylmalate dehydrogenase (EC 1.1.1.85)
   3-Carboxy-2-hydroxy-4-methylpentanoate + NAD+ <=> 3-Carboxy-4-methyl-2-oxopentanoate + H+ + NADH  (cytosol)
   Genes: 500637.6.peg.2123 or 500637.6.peg.6243

10. 3-isopropylmalate dehydratase, EC 4.2.1.33
   3-Carboxy-2-hydroxy-4-methylpentanoate <=> 2-Isopropylmaleate + H2O  (cytosol)
   Genes: (500637.6.peg.2121 and 500637.6.peg.2122) or (500637.6.peg.6244 and 500637.6.peg.6245)

11. 2-isopropylmalate hydratase, EC 4.2.1.33
   2-Isopropylmaleate + H2O <=> 3-Carboxy-3-hydroxy-4-methylpentanoate  (cytosol)
   Genes: (500637.6.peg.2121 and 500637.6.peg.2122) or (500637.6.peg.6244 and 500637.6.peg.6245)

12. ketol-acid reductoisomerase (2,3-dihydroxy-3-methylbutanoate), EC 1.1.1.383, 1.1.1.86
   (R)-2,3-Dihydroxy-3-methylbutanoate + NADP+ <=> (S)-2-Acetolactate + H+ + NADPH  (cytosol)
   Genes: 500637.6.peg.4902 or 500637.6.peg.530

13. 2-Acetolactate pyruvate-lyase (carboxylating), EC 2.2.1.6
   (S)-2-Acetolactate + Thiamine diphosphate <=> Hydroxy ethyl Thiamin diphosphate + pyruvate  (cytosol)
   Genes: (500637.6.peg.2127 and 500637.6.peg.2128) or (500637.6.peg.2566 and 500637.6.peg.2567) or (500637.6.peg.4907 and 500637.6.peg.4908) or (500637.6.peg.524 and 500637.6.peg.525) or (500637.6.peg.6238 and 500637.6.peg.6239) or (500637.6.peg.6821 and 500637.6.peg.6822)

14. (S)-2-Aceto-2-hydroxybutanoate pyruvate-lyase (carboxylating)
   2-Oxobutanoate + Hydroxy ethyl Thiamin diphosphate <=> (S)-2-Aceto-2-hydroxybutanoate + Thiamine diphosphate  (cytosol)
   Genes: (500637.6.peg.2127 and 500637.6.peg.2128) or (500637.6.peg.2566 and 500637.6.peg.2567) or (500637.6.peg.4907 and 500637.6.peg.4908) or (500637.6.peg.524 and 500637.6.peg.525) or (500637.6.peg.6238 and 500637.6.peg.6239) or (500637.6.peg.6821 and 500637.6.peg.6822)

15. (S)-2-Aceto-2-hydroxybutanoate isomerase
   (S)-2-Aceto-2-hydroxybutanoate <=> (R)-3-Hydroxy-3-methyl-2-oxopentanoate  (cytosol)
   Genes: 500637.6.peg.4902 or 500637.6.peg.530

16. (R)-2,3-Dihydroxy-3-methylpentanoate:NADP+ oxidoreductase
   (R)-2,3-Dihydroxy-3-methylpentanoate + NADP+ <=> (R)-3-Hydroxy-3-methyl-2-oxopentanoate + H+ + NADPH  (cytosol)
   Genes: 500637.6.peg.4902 or 500637.6.peg.530

17. ketol-acid reductoisomerase (2-Acetolactate), EC 1.1.1.86
   (S)-2-Aceto-2-hydroxybutanoate + H+ + NADPH <=> (R)-2,3-Dihydroxy-3-methylpentanoate + NADP+  (cytosol)
   Genes: 500637.6.peg.4902 or 500637.6.peg.530

18. Dihydroxy-acid dehydratase (2,3-dihydroxy-3-methylpentanoate), EC 4.2.1.9
   (R)-2,3-Dihydroxy-3-methylpentanoate => 3-methyl-2-oxopentanoate + H2O  (cytosol)
   Genes: 500637.6.peg.4905 or 500637.6.peg.527

19. pyruvatethiamin diphosphate acetaldehydetransferase
   H+ + pyruvate + Thiamine diphosphate => CO2 + Hydroxy ethyl Thiamin diphosphate  (cytosol)
   Genes: (500637.6.peg.2127 and 500637.6.peg.2128) or (500637.6.peg.2566 and 500637.6.peg.2567) or (500637.6.peg.4907 and 500637.6.peg.4908) or (500637.6.peg.524 and 500637.6.peg.525) or (500637.6.peg.6238 and 500637.6.peg.6239) or (500637.6.peg.6821 and 500637.6.peg.6822)

20. Lipoamide synthase
   S-Acetyldihydrolipoamide + Thiamine diphosphate => Hydroxy ethyl Thiamin diphosphate + lipoamide  (cytosol)
   Genes: 500637.6.peg.2159 or 500637.6.peg.6207

21. (S)-2-Acetolactate isomerase
   (S)-2-Acetolactate <=> 2-Oxo-3-hydroxyisovalerate  (cytosol)
   Genes: 500637.6.peg.4902 or 500637.6.peg.530

22. ketol-acid reductoisomerase (2,3-dihydroxy-3-methylbutanoate)
   (R)-2,3-Dihydroxy-3-methylbutanoate + NADP+ <=> 2-Oxo-3-hydroxyisovalerate + H+ + NADPH  (cytosol)
   Genes: 500637.6.peg.4902 or 500637.6.peg.530

23. 2-Methylacetyl-CoA thiolase, EC 2.3.1.16, 2.3.1.9
   2-methylacetoacetyl-CoA(4-) + CoA => Acetyl-CoA + Propanoyl-CoA  (cytosol)
   Genes: 500637.6.peg.1239 or 500637.6.peg.1638 or 500637.6.peg.2598 or 500637.6.peg.5120 or (500637.6.peg.5563 and 500637.6.peg.6790)

Genes: 500637.6.peg.4902, 500637.6.peg.530, 500637.6.peg.2124, 500637.6.peg.6242, 500637.6.peg.2127, 500637.6.peg.2128, 500637.6.peg.2566, 500637.6.peg.2567, 500637.6.peg.4907, 500637.6.peg.4908, 500637.6.peg.524, 500637.6.peg.525, 500637.6.peg.6238, 500637.6.peg.6239, 500637.6.peg.6821, 500637.6.peg.6822, 500637.6.peg.279, 500637.6.peg.5504, 500637.6.peg.6513, 500637.6.peg.853, 500637.6.peg.4905, 500637.6.peg.527, 500637.6.peg.1639, 500637.6.peg.2599, 500637.6.peg.5562, 500637.6.peg.6789, 500637.6.peg.4906, 500637.6.peg.526, 500637.6.peg.2123, 500637.6.peg.6243, 500637.6.peg.2121, 500637.6.peg.2122, 500637.6.peg.6244, 500637.6.peg.6245, 500637.6.peg.2159, 500637.6.peg.6207, 500637.6.peg.1239, 500637.6.peg.1638, 500637.6.peg.2598, 500637.6.peg.5120, 500637.6.peg.5563, 500637.6.peg.6790, 500637.6.peg.1338, 500637.6.peg.5019